AGORA2 Klebsiella pneumoniae 361 1301: Bile acid metabolism
Organism: Klebsiella pneumoniae 361 1301
3 reactions and 4 genes.
Reactions are grouped by the subsystem they have in other AGORA2 strains.

1. Glycodeoxycholate hydrolysis by bile salt hydrolase (EC 3.5.1.24), periplasmatic
   Glycodeoxycholic Acid + Water => deoxycholic acid + Glycine + proton  (periplasm)

2. rxn03289
   3alpha,7alpha,12alpha,24-Tetrahydroxy-5beta-cholestanoyl-CoA + Nicotinamide adenine dinucleotide <=> 3alpha,7alpha,12alpha-trihydroxy-24-oxo-5beta-cholestan-26-oyl-CoA(4-) + proton + Nicotinamide adenine dinucleotide - reduced  (cytoplasm)
   Genes: J050_RS18965 or WP_071526697.1 or J050_RS19545 or J050_RS17425

3. Taurodeoxycholate hydrolysis by bile salt hydrolase (EC 3.5.1.24), periplasmatic
   Water + Taurodeoxycholic acid => deoxycholic acid + Taurine  (periplasm)